# Lipopolysaccharide biosynthesis - Haemophilus influenzae 723
KEGG pathway hix00540
Organism: Haemophilus influenzae 723 (Prokaryotes > Bacteria > other Gammaproteobacteria > Haemophilus)
Genes are placed on KEGG's reference pathway by orthology. The organism may not use every step.
Class: Metabolism > Glycan biosynthesis and metabolism

Lipopolysaccharide (LPS) is the major component of the outer membrane of Gram-negative bacteria consisting of three domains: a hydrophobic anchor called lipid A, a non-repeating core oligosaccharide (OS) and a repetitive glycan polymer called O-antigen or O-polysaccharide (O-PS). The enzymes for the biosynthesis of lipid A are well conserved among Gram-negative bacterial species. The core OS connecting lipid A with O-antigen is divided into inner and outer parts. Five core types, K-12 and R1-R4, are identified in Escherichia coli, with the common inner part composed of Kdo (ketodeoxyoctulosonic acid) and Hep (heptose) residues and the outer part made of various sugar residues. O-antigen is the most variable part used for serotyping of pathogenic Escherichia coli, where about 170 types are known. All three domains are involved in toxicity, pathogenicity, antimicrobial resistance and other activities.

KDO2-lipid A biosynthesis, Raetz pathway, LpxL-LpxM type (module M00060, complete in this genome):
Step 1: UDP-N-acetyl-alpha-D-glucosamine => UDP-3-O-(3-hydroxytetradecanoyl)-N-acetylglucosamine. (3R)-3-Hydroxytetradecanoyl-[acyl-carrier protein] + UDP-N-acetyl-alpha-D-glucosamine <=> Acyl-carrier protein + UDP-3-O-(3-hydroxytetradecanoyl)-N-acetylglucosamine (R04567, EC 2.3.1.129). Catalysed by UDP-N-acetylglucosamine acyltransferase: lpxA (NTHI723_00577).
Step 2: UDP-3-O-(3-hydroxytetradecanoyl)-N-acetylglucosamine => UDP-3-O-(3-hydroxytetradecanoyl)-D-glucosamine. UDP-3-O-(3-hydroxytetradecanoyl)-N-acetylglucosamine + H2O <=> UDP-3-O-(3-hydroxytetradecanoyl)-D-glucosamine + Acetate (R04587, EC 3.5.1.108). Catalysed by UDP-3-O-[3-hydroxymyristoyl] N-acetylglucosamine deacetylase: lpxC (NTHI723_00500).
Step 3: UDP-3-O-(3-hydroxytetradecanoyl)-D-glucosamine => UDP-2,3-bis(3-hydroxytetradecanoyl)glucosamine. UDP-3-O-(3-hydroxytetradecanoyl)-D-glucosamine + (3R)-3-Hydroxytetradecanoyl-[acyl-carrier protein] <=> UDP-2,3-bis(3-hydroxytetradecanoyl)glucosamine + Acyl-carrier protein (R04550, EC 2.3.1.191). Catalysed by UDP-3-O-[3-hydroxymyristoyl] glucosamine N-acyltransferase: lpxD (NTHI723_00701).
Step 4: UDP-2,3-bis(3-hydroxytetradecanoyl)glucosamine => Lipid X. UDP-2,3-bis(3-hydroxytetradecanoyl)glucosamine + H2O <=> UMP + Lipid X (R04549, EC 3.6.1.54). Catalysed by UDP-2,3-diacylglucosamine hydrolase: lpxH (NTHI723_00928).
Step 5: UDP-2,3-bis(3-hydroxytetradecanoyl)glucosamine + Lipid X => Lipid A disaccharide. UDP-2,3-bis(3-hydroxytetradecanoyl)glucosamine + Lipid X <=> UDP + Lipid A disaccharide (R04606, EC 2.4.1.182). Catalysed by lipid-A-disaccharide synthase: lpxB (NTHI723_00578).
Step 6: Lipid A disaccharide => 2,3,2'3'-Tetrakis(3-hydroxytetradecanoyl)-D-glucosaminyl-1,6-beta-D-glucosamine 1,4'-bisphosphate. ATP + Lipid A disaccharide <=> ADP + 2,3,2'3'-Tetrakis(3-hydroxytetradecanoyl)-D-glucosaminyl-1,6-beta-D-glucosamine 1,4'-bisphosphate (R04657, EC 2.7.1.130). Catalysed by tetraacyldisaccharide 4'-kinase: lpxK (NTHI723_01656).
Step 7: 2,3,2'3'-Tetrakis(3-hydroxytetradecanoyl)-D-glucosaminyl-1,6-beta-D-glucosamine 1,4'-bisphosphate => 3-Deoxy-D-manno-octulosonyl-lipid IV(A). 2,3,2'3'-Tetrakis(3-hydroxytetradecanoyl)-D-glucosaminyl-1,6-beta-D-glucosamine 1,4'-bisphosphate + CMP-3-deoxy-D-manno-octulosonate <=> 3-Deoxy-D-manno-octulosonyl-lipid IV(A) + CMP (R04658, EC 2.4.99.12). Catalysed by 3-deoxy-D-manno-octulosonic-acid transferase: waaA (NTHI723_01051).
Step 8: 3-Deoxy-D-manno-octulosonyl-lipid IV(A) => KDO2-lipid IVA. 3-Deoxy-D-manno-octulosonyl-lipid IV(A) + CMP-3-deoxy-D-manno-octulosonate <=> KDO2-lipid IVA + CMP (R05074, EC 2.4.99.13). Catalysed by 3-deoxy-D-manno-octulosonic-acid transferase: waaA.
Step 9: KDO2-lipid IVA => Lauroyl-KDO2-lipid IV(A). Dodecanoyl-[acyl-carrier protein] + KDO2-lipid IVA <=> Lauroyl-KDO2-lipid IV(A) + Acyl-carrier protein (R05146, EC 2.3.1.241). Catalysed by Kdo2-lipid IVA lauroyltransferase/acyltransferase: htrB (NTHI723_00046).
Step 10: Lauroyl-KDO2-lipid IV(A) => KDO2-lipid A. Tetradecanoyl-[acp] + Lauroyl-KDO2-lipid IV(A) <=> KDO2-lipid A + Acyl-carrier protein (R05075, EC 2.3.1.243). Catalysed by lauroyl-Kdo2-lipid IVA myristoyltransferase: msbB (NTHI723_01505).

Further reactions:
- 3-Deoxy-D-manno-octulosonyl-lipid IV(A) => 4-O-Phospho-alpha-Kdo-(2->6)-lipid IVA. 3-Deoxy-D-manno-octulosonyl-lipid IV(A) + ATP <=> 4-O-Phospho-alpha-Kdo-(2->6)-lipid IVA + ADP (R09767, EC 2.7.1.166). Catalysed by 3-deoxy-D-manno-octulosonic acid kinase: kdkA (NTHI723_01437).
- (9Z)-Hexadec-9-enoyl-KDO2-lipid IV(A) => Palmitoleoyl-myristoyl-KDO2-lipid A. Tetradecanoyl-[acp] + (9Z)-Hexadec-9-enoyl-KDO2-lipid IV(A) <=> Palmitoleoyl-myristoyl-KDO2-lipid A + Acyl-carrier protein (R12197, EC 2.3.1.243). Catalysed by lauroyl-Kdo2-lipid IVA myristoyltransferase: msbB.
- Octadecanoyl-[acyl-carrier protein] + H. pylori KDO2-lipid IVA <=> Stearoyl-KDO2-lipid IVA + Acyl-carrier protein (R12193, EC 2.3.1.-). Catalysed by Kdo2-lipid IVA lauroyltransferase/acyltransferase: htrB.
- 3-Deoxy-D-manno-octulosonyl-lipid IV(A) + CMP-3-deoxy-D-manno-octulosonate <=> Di[3-deoxy-D-manno-octulosonyl]-lipid IV(A) + CMP (R06285, EC 2.4.99.13). Catalysed by 3-deoxy-D-manno-octulosonic-acid transferase: waaA.

Other genes on the map:
- rfaF (NTHI723_00534): ADP-heptose--LPS heptosyltransferase 2 [K02843; EC 2.4.99.24]

Modules complete in this genome:
- KDO2-lipid A biosynthesis, Raetz pathway, LpxL-LpxM type (M00060)
